# Nucleotide metabolism - Mesotoga infera
KEGG pathway minf01232
Organism: Mesotoga infera (Prokaryotes > Bacteria > Thermotogota > Mesotoga)
Derived from the reference map by orthology, which does not show that the pathway is active here.
Class: Pathway map

Guanine ribonucleotide biosynthesis, IMP => GDP,GTP (module M00050, complete in this genome)
1) IMP => Xanthosine 5'-phosphate. IMP + NAD+ + H2O <=> Xanthosine 5'-phosphate + NADH + H+ (R01130, EC 1.1.1.205). Catalysed by IMP dehydrogenase: guaB (MESINF_2068).
2) Xanthosine 5'-phosphate => GMP. ATP + Xanthosine 5'-phosphate + Ammonia <=> AMP + Diphosphate + GMP (R01230, EC 6.3.5.2). Catalysed by GMP synthase (glutamine-hydrolysing): guaA (MESINF_2067). Alternatively: ATP + Xanthosine 5'-phosphate + L-Glutamine + H2O <=> AMP + Diphosphate + GMP + L-Glutamate (R01231, EC 6.3.5.2). Catalysed by GMP synthase (glutamine-hydrolysing): guaA.
3) GMP <=> GDP. ATP + GMP <=> ADP + GDP (R00332, EC 2.7.4.8). Catalysed by guanylate kinase: gmk (MESINF_0300).
4) GDP <=> GTP. ATP + GDP <=> ADP + GTP (R00330, EC 2.7.4.6). Catalysed by nucleoside-diphosphate kinase: ndk (MESINF_2687).

Pyrimidine ribonucleotide biosynthesis, UMP => UDP/UTP,CDP/CTP (module M00052, complete in this genome)
1) UMP <=> UDP. ATP + UMP <=> ADP + UDP (R00158, EC 2.7.4.22). Catalysed by uridylate kinase: pyrH (MESINF_1902).
2) UDP <=> UTP. ATP + UDP <=> ADP + UTP (R00156, EC 2.7.4.6). Catalysed by nucleoside-diphosphate kinase: ndk.
3) UTP => CTP. ATP + UTP + Ammonia <=> ADP + Orthophosphate + CTP (R00571, EC 6.3.4.2). Catalysed by CTP synthase: pyrG (MESINF_2314). Alternatively: ATP + UTP + L-Glutamine + H2O <=> ADP + Orthophosphate + CTP + L-Glutamate (R00573, EC 6.3.4.2). Catalysed by CTP synthase: pyrG.
4) CTP <=> CDP. ATP + CDP <=> ADP + CTP (R00570, EC 2.7.4.6). Catalysed by nucleoside-diphosphate kinase: ndk.

Adenine ribonucleotide biosynthesis, IMP => ADP,ATP (module M00049, complete in this genome)
1) IMP => N6-(1,2-Dicarboxyethyl)-AMP. GTP + IMP + L-Aspartate <=> GDP + Orthophosphate + N6-(1,2-Dicarboxyethyl)-AMP (R01135, EC 6.3.4.4). Catalysed by adenylosuccinate synthase: purA (MESINF_0566).
2) N6-(1,2-Dicarboxyethyl)-AMP => AMP. N6-(1,2-Dicarboxyethyl)-AMP <=> Fumarate + AMP (R01083, EC 4.3.2.2). Catalysed by adenylosuccinate lyase: purB (MESINF_0565).
3) AMP <=> ADP. ATP + AMP <=> 2 ADP (R00127, EC 2.7.4.3). Catalysed by adenylate kinase: adk (MESINF_0331).
4) ADP <=> ATP. ATP + NDP <=> ADP + Nucleoside triphosphate (R00331, EC 2.7.4.6). Catalysed by nucleoside-diphosphate kinase: ndk.

Deoxyribonucleotide biosynthesis, ADP/GDP/CDP/UDP => dATP/dGTP/dCTP/dUTP (module M00053, partly present)
1) ADP => dADP. Reaction R02017. No gene is listed for this step.
2) dADP <=> dATP. ATP + dADP <=> ADP + dATP (R01137, EC 2.7.4.6). Catalysed by nucleoside-diphosphate kinase: ndk.
3) New starting compound: GDP => dGDP. Reaction R02019. No gene is listed for this step.
4) dGDP <=> dGTP. ATP + dGDP <=> ADP + dGTP (R01857, EC 2.7.4.6). Catalysed by nucleoside-diphosphate kinase: ndk.
5) New starting compound: CDP => dCDP. Reaction R02024. No gene is listed for this step.
6) dCDP <=> dCTP. ATP + dCDP <=> ADP + dCTP (R02326, EC 2.7.4.6). Catalysed by nucleoside-diphosphate kinase: ndk.
7) New starting compound: UDP <=> dUDP. Reaction R02018. No gene is listed for this step.
8) dUDP <=> dUTP. ATP + dUDP <=> ADP + dUTP (R02331, EC 2.7.4.6). Catalysed by nucleoside-diphosphate kinase: ndk.

Pyrimidine deoxyribonucleotide biosynthesis, UDP => dTTP (module M00938, partly present)
1) UDP <=> dUDP. Reaction R02018. No gene is listed for this step.
2) dUDP <=> dUTP. Reaction R02331 (ndk), as in step 8 of module M00053.
3) dUTP => dUMP. Reaction R02100. No gene is listed for this step.
4) dUMP => dTMP. 5,10-Methylenetetrahydrofolate + dUMP + NADPH + H+ <=> Tetrahydrofolate + dTMP + NADP+ (R06613, EC 2.1.1.148). Catalysed by thymidylate synthase (FAD): thyX (MESINF_2108).
5) dTMP => dTDP. ATP + dTMP <=> ADP + dTDP (R02094, EC 2.7.4.9). Catalysed by dTMP kinase: tmk (MESINF_2533).
6) dTDP <=> dTTP. ATP + dTDP <=> ADP + dTTP (R02093, EC 2.7.4.6). Catalysed by nucleoside-diphosphate kinase: ndk.

Guanine ribonucleotide degradation, GMP => Urate (module M00959, partly present)
1) GMP => Guanosine. GMP + H2O <=> Guanosine + Orthophosphate (R01227, EC 3.1.3.5). Catalysed by 5'/3'-nucleotidase: surE (MESINF_1040), surE (MESINF_2553); 5'-nucleotidase / UDP-sugar diphosphatase: MESINF_1386, nutA (MESINF_2693).
2) Guanosine <=> Guanine. Guanosine + Orthophosphate <=> Guanine + alpha-D-Ribose 1-phosphate (R02147, EC 2.4.2.1). Catalysed by purine-nucleoside phosphorylase: punA (MESINF_1806), punA (MESINF_1896).
3) Guanine => Xanthine. Reaction R01676. No gene is listed for this step.
4) Xanthine => Urate. Xanthine + NAD+ + H2O <=> Urate + NADH + H+ (R02103, EC 1.17.1.4). Catalysed by xanthine dehydrogenase FAD-binding subunit: MESINF_2576.

Further reactions
IMP => Inosine. IMP + H2O <=> Inosine + Orthophosphate (R01126, EC 3.1.3.5). Catalysed by 5'/3'-nucleotidase: surE; 5'-nucleotidase / UDP-sugar diphosphatase: MESINF_1386, nutA.
AMP => Adenosine. AMP + H2O <=> Adenosine + Orthophosphate (R00183, EC 3.1.3.5). Catalysed by 5'/3'-nucleotidase: surE; 5'-nucleotidase / UDP-sugar diphosphatase: MESINF_1386, nutA.
Inosine <=> Hypoxanthine. Inosine + Orthophosphate <=> Hypoxanthine + alpha-D-Ribose 1-phosphate (R01863, EC 2.4.2.1). Catalysed by purine-nucleoside phosphorylase: punA.
Hypoxanthine => Xanthine. Hypoxanthine + NAD+ + H2O <=> Xanthine + NADH + H+ (R01768, EC 1.17.1.4). Catalysed by xanthine dehydrogenase FAD-binding subunit: MESINF_2576.
Adenine <=> AMP. AMP + Diphosphate <=> Adenine + 5-Phospho-alpha-D-ribose 1-diphosphate (R00190, EC 2.4.2.7). Catalysed by adenine phosphoribosyltransferase: apt (MESINF_2166).
Adenine => Hypoxanthine. Adenine + H2O <=> Hypoxanthine + Ammonia (R01244, EC 3.5.4.2). Catalysed by adenine deaminase: ade (MESINF_2055).
Hypoxanthine => IMP. IMP + Diphosphate <=> Hypoxanthine + 5-Phospho-alpha-D-ribose 1-diphosphate (R01132, EC 2.4.2.8). Catalysed by hypoxanthine phosphoribosyltransferase: MESINF_2084.
dGMP => Deoxyguanosine. dGMP + H2O <=> Deoxyguanosine + Orthophosphate (R01968, EC 3.1.3.5). Catalysed by 5'/3'-nucleotidase: surE; 5'-nucleotidase / UDP-sugar diphosphatase: MESINF_1386, nutA.
Deoxyguanosine <=> Guanine. Deoxyguanosine + Orthophosphate <=> Guanine + 2-Deoxy-D-ribose 1-phosphate (R01969, EC 2.4.2.1). Catalysed by purine-nucleoside phosphorylase: punA.
Guanine => GMP. GMP + Diphosphate <=> Guanine + 5-Phospho-alpha-D-ribose 1-diphosphate (R01229, EC 2.4.2.22, 2.4.2.8). Catalysed by hypoxanthine phosphoribosyltransferase: MESINF_2084; xanthine phosphoribosyltransferase: xpt (MESINF_0458).
dGMP <=> dGDP. ATP + dGMP <=> ADP + dGDP (R02090, EC 2.7.4.8). Catalysed by guanylate kinase: gmk.
Uracil => UMP. UMP + Diphosphate <=> Uracil + 5-Phospho-alpha-D-ribose 1-diphosphate (R00966, EC 2.4.2.9). Catalysed by uracil phosphoribosyltransferase: upp (MESINF_1822).
UMP => Uridine. UMP + H2O <=> Uridine + Orthophosphate (R00963, EC 3.1.3.5). Catalysed by 5'/3'-nucleotidase: surE; 5'-nucleotidase / UDP-sugar diphosphatase: MESINF_1386, nutA.
Uridine => UMP. ATP + Uridine <=> ADP + UMP (R00964, EC 2.7.1.48). Catalysed by uridine kinase: MESINF_1739, MESINF_1935.
Uridine => UMP. GTP + Uridine <=> GDP + UMP (R00968, EC 2.7.1.48). Catalysed by uridine kinase: MESINF_1739, MESINF_1935.
Uridine <=> Uracil. Uridine + Orthophosphate <=> Uracil + alpha-D-Ribose 1-phosphate (R01876, EC 2.4.2.2, 2.4.2.3). Catalysed by pyrimidine-nucleoside phosphorylase: pdp (MESINF_1722); uridine phosphorylase: MESINF_0119, MESINF_0472, MESINF_0906, MESINF_2821.
CMP => Cytidine. CMP + H2O <=> Cytidine + Orthophosphate (R00511, EC 3.1.3.5). Catalysed by 5'/3'-nucleotidase: surE; 5'-nucleotidase / UDP-sugar diphosphatase: MESINF_1386, nutA.
Cytidine => CMP. ATP + Cytidine <=> ADP + CMP (R00513, EC 2.7.1.48). Catalysed by uridine kinase: MESINF_1739, MESINF_1935.
CMP <=> CDP. ATP + CMP <=> ADP + CDP (R00512, EC 2.7.4.25). Catalysed by pantoate ligase / CMP/dCMP kinase: MESINF_2617.
Cytidine => CMP. GTP + Cytidine <=> GDP + CMP (R00517, EC 2.7.1.48). Catalysed by uridine kinase: MESINF_1739, MESINF_1935.
Cytidine => Uridine. Cytidine + H2O <=> Uridine + Ammonia (R01878, EC 3.5.4.5). Catalysed by cytidine deaminase: cdd (MESINF_1748).
Cytidine <=> Cytosine. Cytidine + Orthophosphate <=> Cytosine + alpha-D-Ribose 1-phosphate (R02296, EC 2.4.2.2). Catalysed by pyrimidine-nucleoside phosphorylase: pdp.
dCMP => dUMP. dCMP + H2O <=> dUMP + Ammonia (R01663, EC 3.5.4.12). Catalysed by dCMP deaminase: MESINF_2341.
dUMP => dUDP. ATP + dUMP <=> ADP + dUDP (R02098, EC 2.7.4.9). Catalysed by dTMP kinase: tmk.
dUMP => Deoxyuridine. dUMP + H2O <=> Deoxyuridine + Orthophosphate (R02102, EC 3.1.3.5). Catalysed by 5'/3'-nucleotidase: surE; 5'-nucleotidase / UDP-sugar diphosphatase: MESINF_1386, nutA.
Deoxyuridine => dUMP. ATP + Deoxyuridine <=> ADP + dUMP (R02099, EC 2.7.1.21). Catalysed by thymidine kinase: tdk (MESINF_1820).
dCMP => Deoxycytidine. dCMP + H2O <=> Deoxycytidine + Orthophosphate (R01664, EC 3.1.3.5). Catalysed by 5'/3'-nucleotidase: surE; 5'-nucleotidase / UDP-sugar diphosphatase: MESINF_1386, nutA.
Deoxycytidine => dCMP. ATP + Deoxycytidine <=> ADP + dCMP (R01666, EC 2.7.1.74). Catalysed by deoxyadenosine/deoxycytidine kinase: dck (MESINF_0198), MESINF_2221.
dCMP <=> dCDP. ATP + dCMP <=> ADP + dCDP (R01665, EC 2.7.4.25). Catalysed by pantoate ligase / CMP/dCMP kinase: MESINF_2617.
Deoxycytidine => Deoxyuridine. Deoxycytidine + H2O <=> Deoxyuridine + Ammonia (R02485, EC 3.5.4.5). Catalysed by cytidine deaminase: cdd.
dTMP => Thymidine. dTMP + H2O <=> Thymidine + Orthophosphate (R01569, EC 3.1.3.5). Catalysed by 5'/3'-nucleotidase: surE; 5'-nucleotidase / UDP-sugar diphosphatase: MESINF_1386, nutA.
Thymidine => dTMP. ATP + Thymidine <=> ADP + dTMP (R01567, EC 2.7.1.21). Catalysed by thymidine kinase: tdk.
Thymidine <=> Thymine. Thymidine + Orthophosphate <=> Thymine + 2-Deoxy-D-ribose 1-phosphate (R01570, EC 2.4.2.2). Catalysed by pyrimidine-nucleoside phosphorylase: pdp.
dTTP => dTMP. dTTP + H2O <=> dTMP + Diphosphate (R11323, EC 3.6.1.9, 3.6.1.-). Catalysed by nucleoside triphosphate diphosphatase: mazG (MESINF_0593); nucleoside triphosphate pyrophosphatase: MESINF_2735.
Adenosine <=> Adenine. Adenosine + Orthophosphate <=> Adenine + alpha-D-Ribose 1-phosphate (R01561, EC 2.4.2.1). Catalysed by purine-nucleoside phosphorylase: punA.
Xanthine => Xanthosine 5'-phosphate. Xanthosine 5'-phosphate + Diphosphate <=> Xanthine + 5-Phospho-alpha-D-ribose 1-diphosphate (R02142, EC 2.4.2.22, 2.4.2.8). Catalysed by hypoxanthine phosphoribosyltransferase: MESINF_2084; xanthine phosphoribosyltransferase: xpt.
Xanthosine 5'-phosphate => Xanthosine. Xanthosine 5'-phosphate + H2O <=> Xanthosine + Orthophosphate (R02719, EC 3.1.3.5). Catalysed by 5'/3'-nucleotidase: surE; 5'-nucleotidase / UDP-sugar diphosphatase: MESINF_1386, nutA.
Xanthosine <=> Xanthine. Xanthosine + Orthophosphate <=> Xanthine + alpha-D-Ribose 1-phosphate (R02297, EC 2.4.2.1). Catalysed by purine-nucleoside phosphorylase: punA.
ATP => ADP. ATP + H2O <=> ADP + Orthophosphate (R00086, EC 3.6.1.15). Catalysed by nucleoside-triphosphatase: MESINF_1031.
ATP => AMP. ATP + H2O <=> AMP + Diphosphate (R00087, EC 3.6.1.9). Catalysed by nucleoside triphosphate diphosphatase: mazG.
ATP => dATP. ATP + Formate <=> dATP + CO2 + H2O (R11634, EC 1.1.98.6). Catalysed by ribonucleoside-triphosphate reductase (formate): MESINF_0273.
GTP => GMP. GTP + H2O <=> GMP + Diphosphate (R00426, EC 3.6.1.9). Catalysed by nucleoside triphosphate diphosphatase: mazG.
GTP => dGTP. GTP + Formate <=> dGTP + CO2 + H2O (R11633, EC 1.1.98.6). Catalysed by ribonucleoside-triphosphate reductase (formate): MESINF_0273.
UTP => UMP. UTP + H2O <=> UMP + Diphosphate (R00662, EC 3.6.1.9, 3.6.1.-). Catalysed by nucleoside triphosphate diphosphatase: mazG; nucleoside triphosphate pyrophosphatase: MESINF_2735.
UTP => dUTP. UTP + Formate <=> dUTP + CO2 + H2O (R11635, EC 1.1.98.6). Catalysed by ribonucleoside-triphosphate reductase (formate): MESINF_0273.
CTP => CMP. CTP + H2O <=> CMP + Diphosphate (R00515, EC 3.6.1.9, 3.6.1.-). Catalysed by nucleoside triphosphate diphosphatase: mazG; nucleoside triphosphate pyrophosphatase: MESINF_2735.
CTP => dCTP. CTP + Formate <=> dCTP + CO2 + H2O (R11636, EC 1.1.98.6). Catalysed by ribonucleoside-triphosphate reductase (formate): MESINF_0273.
XTP => Xanthosine 5'-phosphate. XTP + H2O <=> Xanthosine 5'-phosphate + Diphosphate (R02720, EC 3.6.1.66). Catalysed by XTP/dITP diphosphohydrolase: MESINF_0389.
dIDP <=> dITP. ATP + dIDP <=> ADP + dITP (R03530, EC 2.7.4.6). Catalysed by nucleoside-diphosphate kinase: ndk.
dITP => 2'-Deoxyinosine 5'-phosphate. dITP + H2O <=> 2'-Deoxyinosine 5'-phosphate + Diphosphate (R03531, EC 3.6.1.66). Catalysed by XTP/dITP diphosphohydrolase: MESINF_0389.
2'-Deoxyinosine 5'-phosphate => Deoxyinosine. 2'-Deoxyinosine 5'-phosphate + H2O <=> Deoxyinosine + Orthophosphate (R12958, EC 3.1.3.5). Catalysed by 5'/3'-nucleotidase: surE; 5'-nucleotidase / UDP-sugar diphosphatase: MESINF_1386, nutA.
Deoxyinosine <=> Hypoxanthine. Deoxyinosine + Orthophosphate <=> Hypoxanthine + 2-Deoxy-D-ribose 1-phosphate (R02748, EC 2.4.2.1). Catalysed by purine-nucleoside phosphorylase: punA.
IDP <=> ITP. ATP + IDP <=> ADP + ITP (R00722, EC 2.7.4.6). Catalysed by nucleoside-diphosphate kinase: ndk.
dAMP <=> dADP. ATP + dAMP <=> ADP + dADP (R01547, EC 2.7.4.3). Catalysed by adenylate kinase: adk.
dAMP => Deoxyadenosine. dAMP + H2O <=> Deoxyadenosine + Orthophosphate (R02088, EC 3.1.3.5). Catalysed by 5'/3'-nucleotidase: surE; 5'-nucleotidase / UDP-sugar diphosphatase: MESINF_1386, nutA.
Deoxyadenosine => dAMP. ATP + Deoxyadenosine <=> ADP + dAMP (R02089, EC 2.7.1.76). Catalysed by deoxyadenosine/deoxycytidine kinase: dck, MESINF_2221.
Deoxyadenosine <=> Adenine. Deoxyadenosine + Orthophosphate <=> Adenine + 2-Deoxy-D-ribose 1-phosphate (R02557, EC 2.4.2.1). Catalysed by purine-nucleoside phosphorylase: punA.

Modules complete in this genome
Adenine ribonucleotide biosynthesis, IMP => ADP,ATP (M00049)
Guanine ribonucleotide biosynthesis, IMP => GDP,GTP (M00050)
Pyrimidine ribonucleotide biosynthesis, UMP => UDP/UTP,CDP/CTP (M00052)
